Nucleotide Metabolism in Clostridium ljungdahlii DSM 13528
Subsystem of Clostridium ljungdahlii DSM 13528 (ThierryMondeel/BST_2017_Gear-shifting), a genome-scale metabolic model of Clostridium ljungdahlii DSM 13528. It holds 27 reactions and 8 genes.

1. Adenylate kinase, EC 2.7.4.3
   AMP + ATP ⇌ 2 ADP  (cytosol)
   Genes: CLJU_RS20110

2. Adenylate kinase (Inorganic triphosphate), EC 2.7.4.3
   AMP + Inorganic triphosphate ⇌ ADP + Diphosphate  (cytosol)
   Genes: CLJU_RS20110

3. Deoxyuridine phosphorylase, EC 2.4.2.1, 2.4.2.2, 2.4.2.3
   Deoxyuridine + Phosphate ⇌ 2-Deoxy-D-ribose 1-phosphate + Uracil  (cytosol)
   Genes: CLJU_RS10190

4. Uracil phosphoribosyltransferase, EC 2.4.2.9
   5-Phospho-alpha-D-ribose 1-diphosphate + Uracil → Diphosphate + UMP  (cytosol)
   Genes: upp [CLJU_RS01135] or CLJU_RS05275

5. Nucleoside-diphosphate kinase (ATP:GDP), EC 2.7.4.6
   ATP + GDP ⇌ ADP + GTP  (cytosol)

6. Nucleoside-diphosphate kinase (ATP:UDP), EC 2.7.4.6
   ATP + UDP ⇌ ADP + UTP  (cytosol)

7. CTP synthase  NH3, EC 6.3.4.2
   ATP + Ammonium + UTP → ADP + CTP + 2 H+ + Phosphate  (cytosol)
   Genes: CLJU_RS01075

8. Nucleoside-diphosphate kinase (ATP:CDP), EC 2.7.4.6
   ATP + CDP ⇌ ADP + CTP  (cytosol)

9. CTP synthase (glutamine), EC 6.3.4.2
   ATP + L-Glutamine + H2O + UTP → ADP + CTP + L-Glutamate + 2 H+ + Phosphate  (cytosol)
   Genes: CLJU_RS01075

10. Nucleoside triphosphate pyrophosphorylase (utp), EC 3.6.1.8, 3.6.1.9
   H2O + UTP → H+ + Diphosphate + UMP  (cytosol)
   Genes: CLJU_RS20535

11. Nucleoside-diphosphate kinase (ATP:dTDP), EC 2.7.4.6
   ATP + DTDP ⇌ ADP + DTTP  (cytosol)

12. Nucleoside triphosphate pyrophosphorylase (dttp), EC 3.6.1.19, 3.6.1.9
   DTTP + H2O → DTMP + H+ + Diphosphate  (cytosol)
   Genes: CLJU_RS20535

13. Nucleoside-diphosphate kinase (ATP:dUDP), EC 2.7.4.6
   ATP + DUDP ⇌ ADP + DUTP  (cytosol)

14. Nucleoside-diphosphate kinase (ATP:dCDP), EC 2.7.4.6
   ATP + DCDP ⇌ ADP + DCTP  (cytosol)

15. Nucleoside triphosphate pyrophosphorylase (dctp), EC 3.6.1.12, 3.6.1.65, 3.6.1.9
   DCTP + H2O → DCMP + H+ + Diphosphate  (cytosol)
   Genes: CLJU_RS20535

16. Nucleoside triphosphate pyrophosphorylase (ditp), EC 3.6.1.-, 3.6.1.66
   DITP + H2O → DIMP + H+ + Diphosphate  (cytosol)
   Genes: CLJU_RS20535

17. Nucleoside triphosphate pyrophosphorylase (gtp), EC 3.6.1.-, 3.6.1.8, 3.6.1.9
   GTP + H2O → GMP + H+ + Diphosphate  (cytosol)
   Genes: CLJU_RS20535

18. Nucleoside triphosphate pyrophosphorylase (atp), EC 3.6.1.8, 3.6.1.9
   ATP + H2O → AMP + H+ + Diphosphate  (cytosol)
   Genes: CLJU_RS20535

19. Nucleoside triphosphate pyrophosphorylase (itp), EC 3.6.1.-, 3.6.1.8, 3.6.1.9
   H2O + ITP → H+ + IMP + Diphosphate  (cytosol)
   Genes: CLJU_RS20535

20. Purine-nucleoside phosphorylase (Adenosine), EC 2.4.2.1
   Adenosine + Phosphate ⇌ Adenine + Alpha-D-Ribose 1-phosphate  (cytosol)
   Genes: CLJU_RS10190

21. Adenine phosphoribosyltransferase, EC 2.4.2.7, 2.4.2.8
   Adenine + 5-Phospho-alpha-D-ribose 1-diphosphate → AMP + Diphosphate  (cytosol)
   Genes: CLJU_RS16620

22. Deoxyadenylate kinase, EC 2.7.4.11, 2.7.4.13, 2.7.4.3
   ATP + DAMP ⇌ ADP + DADP  (cytosol)
   Genes: CLJU_RS20110

23. Nucleoside-diphosphate kinase (ATP:dADP), EC 2.7.4.6
   ATP + DADP ⇌ ADP + DATP  (cytosol)

24. Nucleoside triphosphate pyrophosphorylase (datp), EC 3.6.1.19, 3.6.1.9
   DATP + H2O → DAMP + H+ + Diphosphate  (cytosol)
   Genes: CLJU_RS20535

25. Deoxyguanylate kinase (dGMP:ATP), EC 2.7.4.12, 2.7.4.13, 2.7.4.8
   ATP + DGMP ⇌ ADP + DGDP  (cytosol)
   Genes: CLJU_RS06145

26. Nucleoside-diphosphate kinase (ATP:dGDP), EC 2.7.4.6
   ATP + DGDP ⇌ ADP + DGTP  (cytosol)

27. Nucleoside triphosphate pyrophosphorylase (dgtp), EC 3.6.1.-, 3.6.1.19, 3.6.1.9
   DGTP + H2O → DGMP + H+ + Diphosphate  (cytosol)
   Genes: CLJU_RS20535